One subsystem of blankName (saracardoso/Metabolic_Models), a genome-scale metabolic model of Homo sapiens: 10 reactions and 3 genes.

1. 3- (4-Hydroxyphenyl-)Lactate Formation
   4-hydroxyphenylpyruvate + H+ + NADH -> NAD+ + 4-hydroxyphenyllactate  (mitochondria)
   Evidence: PMID 11583838, 12232327 Closed in the default model.

2. 4-Hydroxycinnamate Formation
   4-hydroxyphenyllactate -> H2O + 4-coumarate  (mitochondria)
   Evidence: PMID 11583838, 12232327 Closed in the default model.

3. P-Coumaroyl Coenzyme A Formation, EC 6.2.1.12
   ATP + CoA + 4-coumarate -> AMP + PPi + 4-coumaroyl-CoA  (mitochondria)
   Evidence: PMID 11583838, 12232327 Closed in the default model.

4. 4-Hydroxybenzoyl Coenzyme A Formation
   CoA + H2O + NAD+ + 4-coumaroyl-CoA -> acetyl-CoA + H+ + NADH + 4-hydroxybenzoyl-CoA  (mitochondria)
   Evidence: PMID 11583838, 12232327 Closed in the default model.

5. 4-Hydroxybenzoate Formation
   H2O + 4-hydroxybenzoyl-CoA -> 4-hydroxybenzoate + CoA + H+  (mitochondria)
   Evidence: PMID 11583838, 12232327 Closed in the default model.

6. Hydroxylation of 3-Decaprenyl-4-Hydroxybenzoate (NADH)
   3-decaprenyl-4-hydroxybenzoate + H+ + NADH + O2 -> 3,4-dihydroxy-5-all-trans-decaprenylbenzoate + H2O + NAD+  (mitochondria)
   Evidence: PMID 11051212 Closed in the default model.

7. Ubiquinone Biosynthesis Monooxgenase Coq6
   2-methoxy-6-(all-trans-decaprenyl)phenol + O2 -> H2O + 2-Decaprenyl-6-Methoxy-1,4-Benzoquinone  (mitochondria)
   Genes: COQ6
   Evidence: PMID 11051212, 1965190, 7380842

8. Ubiquinone Biosynthesis Methyltransferase Coq5
   SAM + 2-Decaprenyl-6-Methoxy-1,4-Benzoquinone -> H+ + SAH + 2-Decaprenyl-6-Methoxy-3-Methyl-1,4-Benzoquinone  (mitochondria)
   Evidence: PMID 10777520, 1965190, 7380842

9. Ubiquinone Biosynthesis Coq7, EC 3.1.1.1
   H+ + NADPH + O2 + 2-Decaprenyl-6-Methoxy-3-Methyl-1,4-Benzoquinone -> H2O + NADP+ + 2-Decaprenyl-5-Hydroxy-6-Methoxy-3-Methyl-1,4-Benzoquinone  (mitochondria)
   Genes: COQ7
   Evidence: PMID 11051212, 1965190, 7380842

10. Methyltransferase Coq3
   SAM + 2-Decaprenyl-5-Hydroxy-6-Methoxy-3-Methyl-1,4-Benzoquinone -> H+ + SAH + ubiquinone  (mitochondria)
   Genes: COQ3
   Evidence: PMID 10777520, 11051212, 1965190, 7380842

Subsystem: Ubiquinone synthesis